Phosphatidylethanolamine Biosynthesis PE(20:2(11Z,14Z)/22:5(7Z,10Z,13Z,16Z,19Z)) (SMP0071611, PW072627)

Organism: Mus musculus
Category: Metabolite Pathway / Metabolic
Propagated by homology from PW016358

Summary
Phosphatidylethanolamines (PE) are a class of phospholipids that incorporate a phosphoric acid headgroup into a diacylglycerol backbone. They are the second most abundant phospholipid in eukaryotic cell membranes, and contrary to phosphatidylcholine, it is concentrated with phosphatidylserine in the cell membrane's inner leaflet. In the visualization, all enzymes that are dark green in colour are membrane-localized. The first pathway synthesizes phosphatidylethanolamine from ethanolamine via the Kennedy pathway. First, the cytosol-localized enzyme choline/ethanolamine kinase catalyzes the conversion of choline into phosphocholine. Second, choline-phosphate cytidylyltransferase, localized to the endoplasmic reticulum membrane, catalyzes the conversion of phosphocholine to CDP-choline. Last, choline/ethanolaminephosphotransferase catalyzes phosphatidylcholine biosynthesis from CDP-choline. It requires either magnesium or manganese ions as cofactors. Phosphatidylethanolamine is also synthesized from phosphatidylserine at the mitochondrial inner membrane by phosphatidylserine decarboxylase. Phosphatidylserine, itself, is synthesized using a base-exchange reaction with phosphatidylcholine. This reaction is catalyzed by phosphatidylserine synthase which is located in the endoplasmic reticulum membrane.

Reactions and transport
1. PC(20:2(11Z,14Z)/22:5(7Z,10Z,13Z,16Z,19Z)) + L-Serine => PS(20:2(11Z,14Z)/22:5(7Z,10Z,13Z,16Z,19Z)) + Choline; enzyme: Phosphatidylserine synthase 1 (Ptdss1); EC 2.7.8.-
2. Transport: PS(20:2(11Z,14Z)/22:5(7Z,10Z,13Z,16Z,19Z)) [Endoplasmic Reticulum Membrane] => PS(20:2(11Z,14Z)/22:5(7Z,10Z,13Z,16Z,19Z)) [Mitochondrial Inner Membrane]
3. PS(20:2(11Z,14Z)/22:5(7Z,10Z,13Z,16Z,19Z)) => PE(20:2(11Z,14Z)/22:5(7Z,10Z,13Z,16Z,19Z)) + Carbon dioxide; enzyme: Phosphatidylserine decarboxylase proenzyme, mitochondrial (Pisd)
4. Transport: PE(20:2(11Z,14Z)/22:5(7Z,10Z,13Z,16Z,19Z)) [Endoplasmic Reticulum Membrane] => PE(20:2(11Z,14Z)/22:5(7Z,10Z,13Z,16Z,19Z)) [Mitochondrial Inner Membrane]
5. Ethanolamine + Adenosine triphosphate => Adenosine diphosphate + Hydrogen Ion + O-Phosphoethanolamine; enzyme: Choline kinase alpha (Chka); EC 2.7.1.82
6. Cytidine triphosphate + O-Phosphoethanolamine => CDP-Ethanolamine + Pyrophosphate; enzyme: Ethanolamine-phosphate cytidylyltransferase (Pcyt2); EC 2.7.7.14
7. CDP-Ethanolamine + DG(20:2(11Z,14Z)/22:5(7Z,10Z,13Z,16Z,19Z)/0:0) => Cytidine monophosphate + PE(20:2(11Z,14Z)/22:5(7Z,10Z,13Z,16Z,19Z)); enzyme: Choline/ethanolaminephosphotransferase 1 (Cept1)

Linked pathways
Phosphatidylcholine Biosynthesis via PC(20:2(11Z,14Z)/22:5(7Z,10Z,13Z,16Z,19Z))

Proteins
Phosphatidylserine synthase 1 (Ptdss1, Q99LH2); Ethanolamine-phosphate cytidylyltransferase (Pcyt2, Q922E4); Choline kinase alpha (Chka, O54804); Choline/ethanolaminephosphotransferase 1 (Cept1, Q8BGS7); Phosphatidylserine decarboxylase proenzyme, mitochondrial (Pisd, Q8BSF4)

Metabolites
Adenosine diphosphate; Adenosine triphosphate; CDP-Ethanolamine; Carbon dioxide; Choline; Cytidine monophosphate; Cytidine triphosphate; DG(20:2(11Z,14Z)/22:5(7Z,10Z,13Z,16Z,19Z)/0:0); Ethanolamine; Hydrogen Ion; L-Serine; O-Phosphoethanolamine; PC(20:2(11Z,14Z)/22:5(7Z,10Z,13Z,16Z,19Z)); PE(20:2(11Z,14Z)/22:5(7Z,10Z,13Z,16Z,19Z)); PS(20:2(11Z,14Z)/22:5(7Z,10Z,13Z,16Z,19Z)); Pyrophosphate

References
PMID 19468303, PMID 15489334, PMID 15161093, PMID 21183079, PMID 10432300, PMID 16141072, PMID 6862014